Organism: Rattus norvegicus
Category: Metabolite Pathway / Metabolic
Propagated by homology from PW016440

Description:
Phosphatidylethanolamines (PE) are a class of phospholipids that incorporate a phosphoric acid headgroup into a diacylglycerol backbone. They are the second most abundant phospholipid in eukaryotic cell membranes, and contrary to phosphatidylcholine, it is concentrated with phosphatidylserine in the cell membrane's inner leaflet. In the visualization, all enzymes that are dark green in colour are membrane-localized. The first pathway synthesizes phosphatidylethanolamine from ethanolamine via the Kennedy pathway. First, the cytosol-localized enzyme choline/ethanolamine kinase catalyzes the conversion of choline into phosphocholine. Second, choline-phosphate cytidylyltransferase, localized to the endoplasmic reticulum membrane, catalyzes the conversion of phosphocholine to CDP-choline. Last, choline/ethanolaminephosphotransferase catalyzes phosphatidylcholine biosynthesis from CDP-choline. It requires either magnesium or manganese ions as cofactors. Phosphatidylethanolamine is also synthesized from phosphatidylserine at the mitochondrial inner membrane by phosphatidylserine decarboxylase. Phosphatidylserine, itself, is synthesized using a base-exchange reaction with phosphatidylcholine. This reaction is catalyzed by phosphatidylserine synthase which is located in the endoplasmic reticulum membrane.

Reactions and transport:
1. PC(20:4(5Z,8Z,11Z,14Z)/22:0) + L-Serine => PS(20:4(5Z,8Z,11Z,14Z)/22:0) + Choline; enzyme: Phosphatidylserine synthase 1 (Ptdss1); EC 2.7.8.-
2. Transport: PS(20:4(5Z,8Z,11Z,14Z)/22:0) [Endoplasmic Reticulum Membrane] => PS(20:4(5Z,8Z,11Z,14Z)/22:0) [Mitochondrial Inner Membrane]
3. PS(20:4(5Z,8Z,11Z,14Z)/22:0) => Carbon dioxide + PE(20:4(5Z,8Z,11Z,14Z)/22:0); enzyme: Phosphatidylserine decarboxylase proenzyme, mitochondrial (Pisd)
4. Transport: PE(20:4(5Z,8Z,11Z,14Z)/22:0) [Endoplasmic Reticulum Membrane] => PE(20:4(5Z,8Z,11Z,14Z)/22:0) [Mitochondrial Inner Membrane]
5. Ethanolamine + Adenosine triphosphate => Adenosine diphosphate + Hydrogen Ion + O-Phosphoethanolamine; enzyme: Choline/ethanolamine kinase (Chka); EC 2.7.1.82
6. Cytidine triphosphate + O-Phosphoethanolamine => CDP-Ethanolamine + Pyrophosphate; enzyme: Ethanolamine-phosphate cytidylyltransferase (Pcyt2); EC 2.7.7.14
7. CDP-Ethanolamine + DG(20:4(5Z,8Z,11Z,14Z)/22:0/0:0) => Cytidine monophosphate + PE(20:4(5Z,8Z,11Z,14Z)/22:0); enzyme: Cholinephosphotransferase 1 (Chpt1)

Linked pathways:
Phosphatidylcholine Biosynthesis via PC(20:4(5Z,8Z,11Z,14Z)/22:0)

Proteins:
Phosphatidylserine decarboxylase proenzyme, mitochondrial (Pisd, D3ZAW2); Phosphatidylserine synthase 1 (Ptdss1, Q5PQL5); Ethanolamine-phosphate cytidylyltransferase (Pcyt2, O88637); Choline kinase alpha (Chka, Q01134); Cholinephosphotransferase 1 (Chpt1, Q66H21)

Metabolites:
Adenosine diphosphate; Adenosine triphosphate; CDP-Ethanolamine; Carbon dioxide; Choline; Cytidine monophosphate; Cytidine triphosphate; DG(20:4(5Z,8Z,11Z,14Z)/22:0/0:0); Ethanolamine; Hydrogen Ion; L-Serine; O-Phosphoethanolamine; PC(20:4(5Z,8Z,11Z,14Z)/22:0); PE(20:4(5Z,8Z,11Z,14Z)/22:0); PS(20:4(5Z,8Z,11Z,14Z)/22:0); Pyrophosphate

References:
PMID 15057822, PMID 15632090, PMID 22673903, PMID 15489334, PMID 6862014, PMID 2618245

Pathway: Phosphatidylethanolamine Biosynthesis PE(20:4(5Z,8Z,11Z,14Z)/22:0) (SMP0087840, PW088859)